A KEGG organism pathway
Organism: Porphyrobacter sp. ULC335 (Prokaryotes > Bacteria > Alphaproteobacteria > Porphyrobacter)
Derived from the reference map by orthology, which does not show that the pathway is active here.
Only part of this genome's gene assignments is listed here.

Genes
  pnp (KVF90_15215): polyribonucleotide nucleotidyltransferase [K00962; EC 2.7.7.8]
  dnaN (KVF90_12785): DNA polymerase III subunit beta [K02338; EC 2.7.7.7]
  recA (KVF90_13225): recombination protein RecA [K03553]
  recG (KVF90_10690): ATP-dependent DNA helicase RecG [K03655; EC 5.6.2.4]

The pathway described above: Homologous recombination - Porphyrobacter sp. ULC335
KEGG pathway poru03440
Class: Genetic Information Processing > Replication and repair
